One subsystem of 158879.11 (emmamglass/PATHGENN), a genome-scale metabolic model of Staphylococcus aureus subsp. aureus N315: 20 reactions and 5 genes.
The model file names no subsystems; reactions are grouped by the subsystem or pathway that their identifiers have in BiGG, VMH, KEGG or MetaCyc, so a group may be only a fragment of its pathway.
Identifiers like ene:ENT_01630 are KEGG genes, often of other species, which seem to stand in for this genome's matching genes.

reaction | equation | compartment | EC | gene rule | PMID
Trichloroethanol:NAD+ oxidoreductase | Chloral hydrate + NADH + H+ ⇌ Trichloroethanol + H2O + NAD | cytosol | 1.1.1.1 | ene:ENT_01630 or reh:H16_B1699 or sau:SA0562 | -
glutathione-S-transferase | 2,3-Epoxyaflatoxin B1 + GSH ⇌ Aflatoxin B1exo-8,9-epoxide-GSH | cytosol | 2.5.1.18 | sas:SAS0873 or abs:AZOBR_p1130155 | -
1,1-Dichloroethylene-Epoxide:Glutathione S-(Chloroepoxyethyl)Transferase [2-(S-Glutathionyl)Acetyl-Chloride-Forming] | 2,2-Dichlorooxirane + GSH ⇌ 2-(S-Glutathionyl)acetyl chloride + H+ + Cl- | cytosol | 2.5.1.18 | sas:SAS0873 or abs:AZOBR_p1130155 | -
Trichloroethene:Glutathione S-(1,2-Dichlorovinyl)Transferase | TCE + GSH ⇌ DCVG + H+ + Cl- | cytosol | 2.5.1.18 | sas:SAS0873 or abs:AZOBR_p1130155 | -
2-(S-Glutathionyl)Acetyl-Chloride:Glutathione 2-(S-Glutathionyl)Acetyltransferase | GSH + 2-(S-Glutathionyl)acetyl chloride ⇌ 2-(S-Glutathionyl)acetyl glutathione + H+ + Cl- | cytosol | 2.5.1.18 | sas:SAS0873 or abs:AZOBR_p1130155 | -
Chloroacetyl-Chloride:Glutathione S-Chloroacetyltransferase | Chloroacetyl chloride + GSH ⇌ S-(2-Chloroacetyl)glutathione + H+ + Cl- | cytosol | 2.5.1.18 | sas:SAS0873 or abs:AZOBR_p1130155 | -
1-Nitro-5-Hydroxy-6-Glutathionyl-5,6-Dihydronaphthalene Glutathione-Lyase (Epoxide-Forming) | 1-Nitronaphthalene-5,6-oxide + GSH ⇌ 1-Nitro-5-hydroxy-6-glutathionyl-5,6-dihydronaphthalene | cytosol | 2.5.1.18 | sas:SAS0873 or abs:AZOBR_p1130155 | -
1-Nitro-7-Hydroxy-8-Glutathionyl-7,8-Dihydronaphthalene Glutathione-Lyase (Epoxide-Forming) | 1-Nitronaphthalene-7,8-oxide + GSH ⇌ 1-Nitro-7-hydroxy-8-glutathionyl-7,8-dihydronaphthalene | cytosol | 2.5.1.18 | sas:SAS0873 or abs:AZOBR_p1130155 | -
2,3-Dihydro-2-S-Glutathionyl-3-Hydroxy Bromobenzene Glutathione-Lyase (Epoxide-Forming) | Bromobenzene-2,3-oxide + GSH ⇌ 2,3-Dihydro-2-S-glutathionyl-3-hydroxy bromobenzene | cytosol | 2.5.1.18 | sas:SAS0873 or abs:AZOBR_p1130155 | -
7,8-dihydro-7-hydroxy-8-S-glutathionyl-benzo[a]pyrene hydrolase | Benzo[a]pyrene-cis-7,8-dihydrodiol + GSH ⇌ 7,8-Dihydro-7-hydroxy-8-S-glutathionyl-benzo[a]pyrene + H2O | cytosol | 2.5.1.18 | sas:SAS0873 or abs:AZOBR_p1130155 | -
(1S)-Hydroxy-(2S)-Glutathionyl-1,2-Dihydronaphthalene Glutathione-Lyase (Epoxide-Forming) | (1S,2R)-Naphthalene epoxide + GSH ⇌ (1S)-Hydroxy-(2S)-glutathionyl-1,2-dihydronaphthalene | cytosol | 2.5.1.18 | sas:SAS0873 or abs:AZOBR_p1130155 | -
S-(2,2-Dichloro-1-Hydroxy)Ethyl-Glutathione 2,2-Dichloroacetaldehyde-Lyase (Glutathione-Forming) | 2,2-Dichloroacetaldehyde + GSH ⇌ S-(2,2-Dichloro-1-hydroxy)ethyl glutathione | cytosol | 2.5.1.18 | sas:SAS0873 or abs:AZOBR_p1130155 | -
4,5-Dihydro-4-Hydroxy-5-S-Glutathionyl-Benzo[A]Pyrene Glutathione-Lyase (Epoxide-Forming) | Benzo[a]pyrene-4,5-oxide + GSH ⇌ 4,5-Dihydro-4-hydroxy-5-S-glutathionyl-benzo[a]pyrene | cytosol | 2.5.1.18 | sas:SAS0873 or abs:AZOBR_p1130155 | -
2-Bromoacetaldehyde:Glutathione S-(Formylmethyl)Transferase | 2-Bromoacetaldehyde + GSH ⇌ HBr + S-(Formylmethyl)glutathione + H+ | cytosol | 2.5.1.18 | sas:SAS0873 or abs:AZOBR_p1130155 | -
1,2-Dibromoethane:Glutathione Ethylenetransferase | 1,2-Dibromoethane + GSH ⇌ Glutathione episulfonium ion + H+ + 2 HBr | cytosol | 2.5.1.18 | sas:SAS0873 or abs:AZOBR_p1130155 | -
(1R)-Glutathionyl-(2R)-Hydroxy-1,2-Dihydronaphthalene Glutathione-Lyase (Epoxide-Forming) | GSH + (1S,2R)-Naphthalene epoxide ⇌ (1R)-Glutathionyl-(2R)-hydroxy-1,2-dihydronaphthalene | cytosol | 2.5.1.18 | sas:SAS0873 or abs:AZOBR_p1130155 | -
3,4-Dihydro-3-Hydroxy-4-S-Glutathionyl Bromobenzene Glutathione-Lyase (Epoxide-Forming) | Bromobenzene-3,4-oxide + GSH ⇌ 3,4-Dihydro-3-hydroxy-4-S-glutathionyl bromobenzene | cytosol | 2.5.1.18 | sas:SAS0873 or abs:AZOBR_p1130155 | -
1-Nitro-5-Glutathionyl-6-Hydroxy-5,6-Dihydronaphthalene Glutathione-Lyase (Epoxide-Forming) | GSH + 1-Nitronaphthalene-5,6-oxide ⇌ 1-Nitro-5-glutathionyl-6-hydroxy-5,6-dihydronaphthalene | cytosol | 2.5.1.18 | sas:SAS0873 or abs:AZOBR_p1130155 | -
(1R)-Hydroxy-(2R)-Glutathionyl-1,2-Dihydronaphthalene Glutathione-Lyase (Epoxide-Forming) | (1R,2S)-Naphthalene epoxide + GSH ⇌ (1R)-Hydroxy-(2R)-glutathionyl-1,2-dihydronaphthalene | cytosol | 2.5.1.18 | sas:SAS0873 or abs:AZOBR_p1130155 | -
1-Nitro-7-Glutathionyl-8-Hydroxy-7,8-Dihydronaphthalene Glutathione-Lyase (Epoxide-Forming) | GSH + 1-Nitronaphthalene-7,8-oxide ⇌ 1-Nitro-7-glutathionyl-8-hydroxy-7,8-dihydronaphthalene | cytosol | 2.5.1.18 | sas:SAS0873 or abs:AZOBR_p1130155 | -

Subsystem: Metabolism of xenobiotics by cytochrome P450